One subsystem of AGORA2 Escherichia coli SE11, a genome-scale metabolic model of Escherichia coli SE11, version 2.01: 11 reactions and 9 genes.

- Acetyl-CoA + Butanoyl-CoA ⇌ 3-Oxohexanoyl-CoA + CoA in the cytosol. acetyl-CoA C-acyltransferase (butanoyl-CoA) (r) (EC 2.3.1.16), encoded by (6666666.59080.peg.2848 or 6666666.59080.peg.4356) or (6666666.59080.peg.3315 or 6666666.59080.peg.2848 or 6666666.59080.peg.4356 or 6666666.59080.peg.1638). MetaNetX MNXR343.
- Acetyl-CoA + Hexanoyl-CoA (n-C6:0CoA) ⇌ 3-Oxooctanoyl-CoA + CoA in the cytosol. acetyl-CoA C-acyltransferase (hexanoyl-CoA) (r) (EC 2.3.1.16), encoded by 6666666.59080.peg.2848 or 6666666.59080.peg.4356. MetaNetX MNXR344.
- Acetyl-CoA + Octanoyl-CoA (n-C8:0CoA) ⇌ 3-Oxodecanoyl-CoA + CoA in the cytosol. acetyl-CoA C-acyltransferase (octanoyl-CoA) (r) (EC 2.3.1.16), encoded by 6666666.59080.peg.2848 or 6666666.59080.peg.4356. MetaNetX MNXR345.
- Acetyl-CoA + Decanoyl-CoA (n-C10:0CoA) ⇌ 3-Oxododecanoyl-CoA + CoA in the cytosol. acetyl-CoA C-acyltransferase (decanoyl-CoA) (r) (EC 2.3.1.16), encoded by 6666666.59080.peg.2848 or 6666666.59080.peg.4356. MetaNetX MNXR346.
- Acetyl-CoA + Dodecanoyl-CoA (n-C12:0CoA) ⇌ 3-Oxotetradecanoyl-CoA + CoA in the cytosol. acetyl-CoA C-acyltransferase (dodecanoyl-CoA) (r) (EC 2.3.1.16), encoded by 6666666.59080.peg.2848 or 6666666.59080.peg.4356. MetaNetX MNXR347.
- Acetyl-CoA + Tetradecanoyl-CoA (n-C14:0CoA) ⇌ 3-oxopalmitoyl-CoA(4-) + CoA in the cytosol. acetyl-CoA C-acyltransferase (tetradecanoyl-CoA) (r) (EC 2.3.1.16), encoded by 6666666.59080.peg.2848 or 6666666.59080.peg.4356. MetaNetX MNXR348.
- Acetyl-CoA + ATP + Bicarbonate → ADP + H+ + Malonyl-CoA + phosphate in the cytosol. Acetyl Coenzyme A Carboxylase (EC 6.4.1.2), encoded by 6666666.59080.peg.957. Rhea 11311; KEGG R00742; MetaNetX MNXR95219.
- acyl carrier protein + Malonyl-CoA ⇌ CoA + Malonyl-[acyl-carrier protein] in the cytosol. Malonyl Coenzyme A-Acp Transacylase (EC 2.3.1.85), encoded by 6666666.59080.peg.1304. MetaNetX MNXR35619.
- acyl carrier protein + Acetyl-CoA ⇌ Acetyl-ACP + CoA in the cytosol. Acetyl Coenzyme A Acp Transacylase (EC 2.3.1.38), encoded by 6666666.59080.peg.1303 and 6666666.59080.peg.1307. MetaNetX MNXR35617.
- gamma-butyrobetainyl-CoA + NAD+ ⇌ crotonobetainyl-CoA + H+ + NADH in the cytosol. Butyrobetainyl-CoA conversion to crotonobetainyl-CoA, no gene assigned.
- L-Carnitine + crotonobetainyl-CoA ⇌ L-Carnitinyl-CoA + crotonobetaine in the cytosol. crotonobetainyl-CoA: carnitine CoA transferase (EC 2.8.3.21), encoded by 6666666.59080.peg.160. MetaNetX MNXR94174.

Genes: 6666666.59080.peg.2848, 6666666.59080.peg.4356, 6666666.59080.peg.3315, 6666666.59080.peg.1638, 6666666.59080.peg.957, 6666666.59080.peg.1303, 6666666.59080.peg.1307, 6666666.59080.peg.160, 6666666.59080.peg.1304

Subsystem: Fatty acid oxidation